A KEGG organism pathway
Organism: Burkholderia pseudomallei MSHR346 (Prokaryotes > Bacteria > Betaproteobacteria > Burkholderia) (part 3 of 3)
Derived from the reference map by orthology, which does not show that the pathway is active here.

Further reactions
1,2-Diacyl-sn-glycerol <=> Phosphatidate. ATP + 1,2-Diacyl-sn-glycerol <=> ADP + Phosphatidate (R02240, EC 2.7.1.107). Catalysed by diacylglycerol kinase (ATP): GBP346_A1289.
Phosphatidylethanolamine <=> 1,2-Diacyl-sn-glycerol. Phosphatidylethanolamine + H2O <=> 1,2-Diacyl-sn-glycerol + Ethanolamine phosphate (R02052, EC 3.1.4.3). Catalysed by phospholipase C: GBP346_A0278, GBP346_A1832, GBP346_A2924, GBP346_B0368, GBP346_B1106, GBP346_B2754.
Phosphatidylethanolamine <=> Phosphatidyl-N-methylethanolamine. S-Adenosyl-L-methionine + Phosphatidylethanolamine <=> S-Adenosyl-L-homocysteine + Phosphatidyl-N-methylethanolamine (R02056, EC 2.1.1.17). Catalysed by phosphatidylethanolamine/phosphatidyl-N-methylethanolamine N-methyltransferase: pmtA (GBP346_A3095).
Phosphatidyl-N-methylethanolamine <=> Phosphatidyl-N-dimethylethanolamine. S-Adenosyl-L-methionine + Phosphatidyl-N-methylethanolamine <=> S-Adenosyl-L-homocysteine + Phosphatidyl-N-dimethylethanolamine (R03424, EC 2.1.1.71). Catalysed by phosphatidylethanolamine/phosphatidyl-N-methylethanolamine N-methyltransferase: pmtA.
Phosphatidyl-N-dimethylethanolamine <=> Phosphatidylcholine. S-Adenosyl-L-methionine + Phosphatidyl-N-dimethylethanolamine <=> S-Adenosyl-L-homocysteine + Phosphatidylcholine (R01320, EC 2.1.1.71). Catalysed by phosphatidylethanolamine/phosphatidyl-N-methylethanolamine N-methyltransferase: pmtA.
ADP <=> ATP. ATP + NDP <=> ADP + Nucleoside triphosphate (R00331, EC 2.7.4.6). Catalysed by nucleoside-diphosphate kinase: GBP346_A2301.
L-Glutamate 5-semialdehyde <=> L-Glutamyl 5-phosphate. L-Glutamate 5-semialdehyde + Orthophosphate + NADP+ <=> L-Glutamyl 5-phosphate + NADPH + H+ (R03313, EC 1.2.1.41). Catalysed by glutamate-5-semialdehyde dehydrogenase: proA (GBP346_A3592).
N-Acetyl-L-glutamate 5-semialdehyde <=> N-Acetyl-L-glutamate 5-phosphate. N-Acetyl-L-glutamate 5-semialdehyde + Orthophosphate + NADP+ <=> N-Acetyl-L-glutamate 5-phosphate + NADPH + H+ (R03443, EC 1.2.1.38). Catalysed by N-acetyl-gamma-glutamyl-phosphate reductase: argC (GBP346_A3981).
S-Adenosylmethioninamine + Putrescine <=> Spermidine. S-Adenosylmethioninamine + Putrescine <=> 5'-Methylthioadenosine + Spermidine (R01920, EC 2.5.1.16). Catalysed by spermidine synthase: speE (GBP346_A3614), GBP346_B0867.
sn-Glycerol 3-phosphate <=> Glycerone phosphate. sn-Glycerol 3-phosphate + NAD+ <=> Glycerone phosphate + NADH + H+ (R00842, EC 1.1.1.94). Catalysed by glycerol-3-phosphate dehydrogenase (NAD(P)+): gpsA (GBP346_A0411).
sn-Glycerol 3-phosphate <=> Glycerone phosphate. sn-Glycerol 3-phosphate + NADP+ <=> Glycerone phosphate + NADPH + H+ (R00844, EC 1.1.1.94). Catalysed by glycerol-3-phosphate dehydrogenase (NAD(P)+): gpsA.
sn-Glycerol 3-phosphate <=> Glycerone phosphate. sn-Glycerol 3-phosphate + FAD <=> Glycerone phosphate + FADH2 (R00848, EC 1.1.5.3). Catalysed by glycerol-3-phosphate dehydrogenase: GBP346_A0656.
sn-Glycerol 3-phosphate <=> 1-Acyl-sn-glycerol 3-phosphate. Acyl phosphate + sn-Glycerol 3-phosphate <=> 1-Acyl-sn-glycerol 3-phosphate + Orthophosphate (R12241, EC 2.3.1.275). Catalysed by acyl phosphate:glycerol-3-phosphate acyltransferase: GBP346_A0841.
D-Ribulose 5-phosphate <=> D-Xylulose 5-phosphate (R01529, EC 5.1.3.1). Catalysed by ribulose-phosphate 3-epimerase: rpe (GBP346_A3728).
2-Polyprenyl-6-methoxyphenol <=> 2-Polyprenyl-6-methoxy-1,4-benzoquinone. 2-Polyprenyl-6-methoxyphenol + Oxygen <=> 2-Polyprenyl-6-methoxy-1,4-benzoquinone + H2O (R08773, EC 1.14.13.-). Catalysed by 2-octaprenyl-6-methoxyphenol hydroxylase: GBP346_A3535.
2-Polyprenyl-6-methoxy-1,4-benzoquinone <=> 2-Polyprenyl-3-methyl-6-methoxy-1,4-benzoquinone. 2-Polyprenyl-6-methoxy-1,4-benzoquinone + S-Adenosyl-L-methionine <=> 2-Polyprenyl-3-methyl-6-methoxy-1,4-benzoquinone + S-Adenosyl-L-homocysteine (R08774). Catalysed by demethylmenaquinone methyltransferase / 2-methoxy-6-polyprenyl-1,4-benzoquinol methylase: GBP346_A0595.
2-Polyprenyl-3-methyl-6-methoxy-1,4-benzoquinone <=> 2-Polyprenyl-3-methyl-5-hydroxy-6-methoxy-1,4-benzoquinone. 2-Polyprenyl-3-methyl-6-methoxy-1,4-benzoquinone + Reduced acceptor + Oxygen <=> 2-Polyprenyl-3-methyl-5-hydroxy-6-methoxy-1,4-benzoquinone + Acceptor + H2O (R08775, EC 1.14.13.-). Catalysed by 3-demethoxyubiquinol 3-hydroxylase: GBP346_A3708.
D-Fructose 6-phosphate <=> D-Fructose 1,6-bisphosphate. ATP + D-Fructose 6-phosphate <=> ADP + D-Fructose 1,6-bisphosphate (R00756, EC 2.7.1.11). Catalysed by 6-phosphofructokinase 2: pfkB (GBP346_B2094).
D-Fructose 1,6-bisphosphate <=> Glycerone phosphate + D-Glyceraldehyde 3-phosphate (R01068, EC 4.1.2.13). Catalysed by fructose-bisphosphate aldolase, class II: fba (GBP346_A0763).
D-Glyceraldehyde 3-phosphate <=> Glycerone phosphate (R01015, EC 5.3.1.1). Catalysed by triosephosphate isomerase (TIM): tpiA (GBP346_A1311).
D-Glyceraldehyde 3-phosphate <=> 3-Phospho-D-glyceroyl phosphate. D-Glyceraldehyde 3-phosphate + Orthophosphate + NAD+ <=> 3-Phospho-D-glyceroyl phosphate + NADH + H+ (R01061, EC 1.2.1.12). Catalysed by glyceraldehyde 3-phosphate dehydrogenase (phosphorylating): gap (GBP346_A3611).
D-Glyceraldehyde 3-phosphate + D-Fructose 6-phosphate <=> D-Erythrose 4-phosphate + D-Xylulose 5-phosphate. D-Fructose 6-phosphate + D-Glyceraldehyde 3-phosphate <=> D-Erythrose 4-phosphate + D-Xylulose 5-phosphate (R01067, EC 2.2.1.1). Catalysed by transketolase: GBP346_A2637, GBP346_A2638, tkt (GBP346_A3612).
D-Glyceraldehyde 3-phosphate + Sedoheptulose 7-phosphate <=> D-Xylulose 5-phosphate + D-Ribose 5-phosphate. Sedoheptulose 7-phosphate + D-Glyceraldehyde 3-phosphate <=> D-Ribose 5-phosphate + D-Xylulose 5-phosphate (R01641, EC 2.2.1.1). Catalysed by transketolase: GBP346_A2637, GBP346_A2638, tkt.
D-Ribose 5-phosphate <=> 5-Phospho-alpha-D-ribose 1-diphosphate. ATP + D-Ribose 5-phosphate <=> AMP + 5-Phospho-alpha-D-ribose 1-diphosphate (R01049, EC 2.7.6.1). Catalysed by ribose-phosphate pyrophosphokinase: GBP346_A0496.
D-Ribose 5-phosphate <=> D-Ribulose 5-phosphate (R01056, EC 5.3.1.6). Catalysed by ribose 5-phosphate isomerase A: rpiA (GBP346_A1842); ribose 5-phosphate isomerase B: rpiB (GBP346_B3031).
D-Glyceraldehyde 3-phosphate + Sedoheptulose 7-phosphate <=> D-Erythrose 4-phosphate + D-Fructose 6-phosphate. Sedoheptulose 7-phosphate + D-Glyceraldehyde 3-phosphate <=> D-Erythrose 4-phosphate + D-Fructose 6-phosphate (R08575, EC 2.2.1.2). Catalysed by transaldolase: tal (GBP346_A1194).
D-Fructose 6-phosphate <=> D-Fructose 1,6-bisphosphate. D-Fructose 1,6-bisphosphate + H2O <=> D-Fructose 6-phosphate + Orthophosphate (R00762, EC 3.1.3.11). Catalysed by fructose-1,6-bisphosphatase I: fbp (GBP346_A3128).
L-2-Aminoadipate <=> 2-Oxoadipate. L-2-Aminoadipate + 2-Oxoglutarate <=> 2-Oxoadipate + L-Glutamate (R01939, EC 2.6.1.39). Catalysed by 2-aminoadipate transaminase: GBP346_A1182, GBP346_B1404.
2-Oxoadipate <=> Glutaryl-CoA. 2-Oxoadipate + CoA + NAD+ <=> Glutaryl-CoA + CO2 + NADH + H+ (R01933, EC 1.2.1.-). Catalysed by dihydrolipoyl dehydrogenase: lpdA_1, lpdA_2, lpdA_3; 2-oxoglutarate dehydrogenase E2 component (dihydrolipoamide succinyltransferase): sucB.
Glutaryl-CoA <=> Crotonoyl-CoA. Glutaryl-CoA + Electron-transferring flavoprotein <=> Crotonoyl-CoA + Reduced electron-transferring flavoprotein + CO2 (R02488, EC 1.3.8.6). Catalysed by glutaryl-CoA dehydrogenase: GBP346_A3363.
Indole <=> L-Tryptophan. L-Serine + Indole <=> L-Tryptophan + H2O (R00674, EC 4.2.1.20). Catalysed by tryptophan synthase alpha chain: trpA; tryptophan synthase beta chain: trpB.
L-Arginine <=> L-Citrulline. L-Arginine + H2O <=> L-Citrulline + Ammonia (R00552, EC 3.5.3.6). Catalysed by arginine deiminase: arcA (GBP346_A2012).
L-Arginine <=> Agmatine. L-Arginine <=> Agmatine + CO2 (R00566, EC 4.1.1.19). Catalysed by arginine decarboxylase: GBP346_A1056.
Agmatine <=> Putrescine. Agmatine + H2O <=> Putrescine + Urea (R01157, EC 3.5.3.11). Catalysed by agmatinase: speB_2 (GBP346_B3317).
Isocitrate <=> Oxalosuccinate. Isocitrate + NADP+ <=> Oxalosuccinate + NADPH + H+ (R01899, EC 1.1.1.42). Catalysed by isocitrate dehydrogenase: icd (GBP346_A0885).
Oxalosuccinate <=> 2-Oxoglutarate. Oxalosuccinate <=> 2-Oxoglutarate + CO2 (R00268, EC 1.1.1.42). Catalysed by isocitrate dehydrogenase: icd.
(S)-Malate <=> Fumarate. (S)-Malate <=> Fumarate + H2O (R01082, EC 4.2.1.2). Catalysed by fumarate hydratase, class I: GBP346_B3199; fumarate hydratase, class II: fumC (GBP346_A3007).
D-Glucose 1-phosphate <=> alpha-D-Glucose 6-phosphate (R00959, EC 5.4.2.2). Catalysed by phosphomannomutase / phosphoglucomutase: GBP346_A3263.
alpha-D-Glucose 6-phosphate <=> beta-D-Glucose 6-phosphate (R02739, EC 5.3.1.9). Catalysed by glucose-6-phosphate isomerase: pgi (GBP346_A2417).
beta-D-Glucose 6-phosphate <=> D-Glucono-1,5-lactone 6-phosphate. beta-D-Glucose 6-phosphate + NADP+ <=> D-Glucono-1,5-lactone 6-phosphate + NADPH + H+ (R02736, EC 1.1.1.363, 1.1.1.49). Catalysed by glucose-6-phosphate 1-dehydrogenase: zwf (GBP346_A3190).
D-Glucono-1,5-lactone 6-phosphate <=> 6-Phospho-D-gluconate. D-Glucono-1,5-lactone 6-phosphate + H2O <=> 6-Phospho-D-gluconate (R02035, EC 3.1.1.31). Catalysed by 6-phosphogluconolactonase: pgl (GBP346_A3191); 6-phosphogluconolactonase: GBP346_A1211.
6-Phospho-D-gluconate <=> D-Ribulose 5-phosphate. 6-Phospho-D-gluconate + NADP+ <=> D-Ribulose 5-phosphate + CO2 + NADPH + H+ (R01528, EC 1.1.1.44). Catalysed by 6-phosphogluconate dehydrogenase: gnd (GBP346_B1796).
6-Phospho-D-gluconate <=> D-Ribulose 5-phosphate. 6-Phospho-D-gluconate + NAD+ <=> D-Ribulose 5-phosphate + CO2 + NADH + H+ (R10221, EC 1.1.1.343). Catalysed by 6-phosphogluconate dehydrogenase: gnd.
beta-D-Glucose 6-phosphate <=> D-Glucono-1,5-lactone 6-phosphate. beta-D-Glucose 6-phosphate + NAD+ <=> D-Glucono-1,5-lactone 6-phosphate + NADH + H+ (R10907, EC 1.1.1.363). Catalysed by glucose-6-phosphate 1-dehydrogenase: zwf.
alpha-D-Glucose 6-phosphate <=> beta-D-Fructose 6-phosphate (R02740, EC 5.3.1.9). Catalysed by glucose-6-phosphate isomerase: pgi.
alpha-D-Glucose 6-phosphate <=> D-Fructose 6-phosphate (R13199, EC 5.3.1.9). Catalysed by glucose-6-phosphate isomerase: pgi.
D-Glucose 1-phosphate <=> D-Glucose 6-phosphate (R08639, EC 5.4.2.2). Catalysed by phosphomannomutase / phosphoglucomutase: GBP346_A3263.
D-Glucose 6-phosphate <=> D-Glucose. ATP + D-Glucose <=> ADP + D-Glucose 6-phosphate (R00299, EC 2.7.1.2). Catalysed by glucokinase: GBP346_A3192.
D-Glucose <=> D-Glucono-1,5-lactone. D-Glucose + Quinone <=> D-Glucono-1,5-lactone + Hydroquinone (R00305, EC 1.1.5.9). Catalysed by glucose dehydrogenase: GBP346_B0683.
D-Glucono-1,5-lactone <=> D-Gluconic acid. D-Glucono-1,5-lactone + H2O <=> D-Gluconic acid (R01519, EC 3.1.1.17). Catalysed by gluconolactonase: GBP346_B2717.
D-Gluconic acid <=> 6-Phospho-D-gluconate. ATP + D-Gluconic acid <=> ADP + 6-Phospho-D-gluconate (R01737, EC 2.7.1.12). Catalysed by gluconokinase: aroK_1 (GBP346_A3583).
D-Glucose 6-phosphate <=> D-Fructose 6-phosphate (R00771, EC 5.3.1.9). Catalysed by glucose-6-phosphate isomerase: pgi.
1D-myo-Inositol 3-phosphate <=> myo-Inositol. 1D-myo-Inositol 3-phosphate + H2O <=> myo-Inositol + Orthophosphate (R01187, EC 3.1.3.25). Catalysed by myo-inositol-1(or 4)-monophosphatase: GBP346_A2674.
myo-Inositol <=> 2,4,6/3,5-Pentahydroxycyclohexanone. myo-Inositol + NAD+ <=> 2,4,6/3,5-Pentahydroxycyclohexanone + NADH + H+ (R01183, EC 1.1.1.18). Catalysed by myo-inositol 2-dehydrogenase / D-chiro-inositol 1-dehydrogenase: GBP346_A1705, GBP346_A1706.
Starch <=> D-Glucose 1-phosphate. Starch + Orthophosphate <=> Amylose + D-Glucose 1-phosphate (R02111, EC 2.4.1.1). Catalysed by 4-alpha-glucanotransferase: malQ (GBP346_A1579).
Starch <=> Maltose + Dextrin. Starch <=> Dextrin + Maltose (R02112, EC 3.2.1.1). Catalysed by maltose alpha-D-glucosyltransferase / alpha-amylase: GBP346_A1583.
Maltodextrin <=> Maltose. Maltodextrin + H2O <=> Maltose (R11262, EC 3.2.1.1). Catalysed by maltose alpha-D-glucosyltransferase / alpha-amylase: GBP346_A1583.
alpha,alpha-Trehalose <=> D-Glucose. alpha,alpha-Trehalose + H2O <=> 2 D-Glucose (R00010, EC 3.2.1.28). Catalysed by alpha,alpha-trehalase: GBP346_B0187.
L-Homoserine <=> O-Succinyl-L-homoserine. Succinyl-CoA + L-Homoserine <=> CoA + O-Succinyl-L-homoserine (R01777, EC 2.3.1.46). Catalysed by homoserine O-acetyltransferase/O-succinyltransferase: metX (GBP346_A0096).
Succinate <=> Succinyl-CoA. ATP + Succinate + CoA <=> ADP + Orthophosphate + Succinyl-CoA (R00405, EC 6.2.1.5). Catalysed by succinyl-CoA synthetase alpha subunit: sucD (GBP346_A0740); succinyl-CoA synthetase beta subunit: GBP346_A0739.
Succinate <=> Fumarate. Quinone + Succinate <=> Hydroquinone + Fumarate (R02164, EC 1.3.5.1). Catalysed by succinate dehydrogenase flavoprotein subunit: sdhA (GBP346_B1750); succinate dehydrogenase iron-sulfur subunit: GBP346_B1749, GBP346_B2537; succinate dehydrogenase cytochrome b subunit: sdhC (GBP346_B1752); succinate dehydrogenase membrane anchor subunit: sdhD (GBP346_B1751).
Succinate <=> Succinyl-CoA. Succinyl-CoA + Acetate <=> Acetyl-CoA + Succinate (R10343, EC 2.8.3.18). Catalysed by succinyl-CoA:acetate CoA-transferase: GBP346_B3368.
L-Threonine <=> Glycine. L-Threonine <=> Glycine + Acetaldehyde (R00751, EC 4.1.2.48). Catalysed by threonine aldolase: ltaE (GBP346_A2049), GBP346_B3009.
L-Threonine <=> 2-Oxobutanoate. L-Threonine <=> 2-Oxobutanoate + Ammonia (R00996, EC 4.3.1.19). Catalysed by threonine dehydratase: ilvA_1, GBP346_A2474, ilvA_2.
beta-Citronellol <=> (R)-(+)-Citronellal. beta-Citronellol + NAD+ <=> (R)-(+)-Citronellal + NADH + H+ (R10125, EC 1.1.1.-). Catalysed by citronellol/citronellal dehydrogenase: GBP346_B2216.
Penicillin <=> 6-Aminopenicillanate. Penicillin + H2O <=> Carboxylate + 6-Aminopenicillanate (R02170, EC 3.5.1.11). Catalysed by penicillin G amidase: GBP346_A0710, GBP346_A2054, GBP346_B2953.
Penicillin <=> Penicilloic acid. Penicillin + H2O <=> Penicilloic acid (R06363, EC 3.5.2.6). Catalysed by beta-lactamase class A: GBP346_B0634.
Fe-coproporphyrin III <=> Coproporphyrin III. Fe-coproporphyrin III + 2 H+ <=> Coproporphyrin III + Fe2+ (R11329, EC 4.99.1.9). Catalysed by protoporphyrin/coproporphyrin ferrochelatase: hemH.
Aminofructose 6-phosphate <=> Iminoerythrose 4-phosphate. Aminofructose 6-phosphate + D-Ribose 5-phosphate <=> Iminoerythrose 4-phosphate + Sedoheptulose 7-phosphate (R06590, EC 2.2.1.1). Catalysed by transketolase: GBP346_A2637, GBP346_A2638, tkt.
AMP <=> ADP. ATP + AMP <=> 2 ADP (R00127, EC 2.7.4.3). Catalysed by adenylate kinase: GBP346_A0850.
IMP <=> 1-(5'-Phosphoribosyl)-5-formamido-4-imidazolecarboxamide. IMP + H2O <=> 1-(5'-Phosphoribosyl)-5-formamido-4-imidazolecarboxamide (R01127, EC 3.5.4.10). Catalysed by phosphoribosylaminoimidazolecarboxamide formyltransferase / IMP cyclohydrolase: purH (GBP346_A3539).
IMP <=> Xanthosine 5'-phosphate. IMP + NAD+ + H2O <=> Xanthosine 5'-phosphate + NADH + H+ (R01130, EC 1.1.1.205). Catalysed by IMP dehydrogenase: guaB (GBP346_A2528).
Xanthosine 5'-phosphate <=> Xanthine. Xanthosine 5'-phosphate + Diphosphate <=> Xanthine + 5-Phospho-alpha-D-ribose 1-diphosphate (R02142, EC 2.4.2.8). Catalysed by hypoxanthine phosphoribosyltransferase: GBP346_A3664.
Xanthosine 5'-phosphate <=> Xanthosine. Xanthosine 5'-phosphate + H2O <=> Xanthosine + Orthophosphate (R02719, EC 3.1.3.5). Catalysed by 5'/3'-nucleotidase: surE (GBP346_A2309).
L-Asparagine <=> L-Aspartate. L-Asparagine + H2O <=> L-Aspartate + Ammonia (R00485, EC 3.5.1.1). Catalysed by L-asparaginase: GBP346_A2376, GBP346_B2259; L-asparaginase / beta-aspartyl-peptidase: GBP346_B1099.
Sulfate <=> Adenylyl sulfate. ATP + Sulfate <=> Diphosphate + Adenylyl sulfate (R00529, EC 2.7.7.4). Catalysed by sulfate adenylyltransferase subunit 1: GBP346_A1004; sulfate adenylyltransferase subunit 2: GBP346_A1003, GBP346_A2632.
L-Asparagine <=> L-Aspartate. ATP + L-Aspartate + L-Glutamine + H2O <=> AMP + Diphosphate + L-Asparagine + L-Glutamate (R00578, EC 6.3.5.4). Catalysed by asparagine synthase (glutamine-hydrolysing): asnB_1 (GBP346_A0649), asnB_2 (GBP346_B0196), asnB_3 (GBP346_B2901).
N-Acetylornithine <=> L-Ornithine. N-Acetylornithine + H2O <=> Acetate + L-Ornithine (R00669, EC 3.5.1.16). Catalysed by acetylornithine deacetylase: argE (GBP346_A2473).
Ethanol <=> Acetaldehyde. Ethanol + NADP+ <=> Acetaldehyde + NADPH + H+ (R00746, EC 1.1.1.2). Catalysed by alcohol dehydrogenase (NADP+): GBP346_A0091.
Ethanol <=> Acetaldehyde. Ethanol + NAD+ <=> Acetaldehyde + NADH + H+ (R00754, EC 1.1.1.1). Catalysed by S-(hydroxymethyl)glutathione dehydrogenase / alcohol dehydrogenase: GBP346_A0790; alcohol dehydrogenase, propanol-preferring: GBP346_B2044, GBP346_B2078; alcohol dehydrogenase: GBP346_A2168.
5-Phosphoribosylamine <=> 5-Phospho-alpha-D-ribose 1-diphosphate. 5-Phosphoribosylamine + Diphosphate + L-Glutamate <=> L-Glutamine + 5-Phospho-alpha-D-ribose 1-diphosphate + H2O (R01072, EC 2.4.2.14). Catalysed by amidophosphoribosyltransferase: purF (GBP346_B1717).
L-Leucine <=> 4-Methyl-2-oxopentanoate. L-Leucine + 2-Oxoglutarate <=> 4-Methyl-2-oxopentanoate + L-Glutamate (R01090, EC 2.6.1.42). Catalysed by branched-chain amino acid aminotransferase: ilvE_1, ilvE_2.
Butanoyl-CoA <=> Crotonoyl-CoA. Butanoyl-CoA + NAD+ <=> Crotonoyl-CoA + NADH + H+ (R01171, EC 1.3.1.44). Catalysed by enoyl-[acyl-carrier protein] reductase / trans-2-enoyl-CoA reductase (NAD+): GBP346_A1672.
Butanoyl-CoA <=> Crotonoyl-CoA. Butanoyl-CoA + FAD <=> FADH2 + Crotonoyl-CoA (R01175, EC 1.3.8.7). Catalysed by acyl-CoA dehydrogenase: GBP346_A0450, GBP346_A0567, GBP346_A1337, GBP346_B1955, GBP346_B2214.
alpha-D-Glucose <=> beta-D-Glucose (R01602, EC 5.1.3.3). Catalysed by aldose 1-epimerase: GBP346_A3626.
beta-D-Glucose <=> beta-D-Glucose 6-phosphate. ATP + beta-D-Glucose <=> ADP + beta-D-Glucose 6-phosphate (R01600, EC 2.7.1.2). Catalysed by glucokinase: GBP346_A3192.
Apo-[acyl-carrier protein] <=> Acyl-carrier protein. CoA + Apo-[acyl-carrier protein] <=> Adenosine 3',5'-bisphosphate + Acyl-carrier protein (R01625, EC 2.7.8.7). Catalysed by holo-[acyl-carrier protein] synthase: acpS (GBP346_A2956).
alpha-D-Glucose <=> alpha-D-Glucose 6-phosphate. ATP + alpha-D-Glucose <=> ADP + alpha-D-Glucose 6-phosphate (R01786, EC 2.7.1.2). Catalysed by glucokinase: GBP346_A3192.
(S)-3-Hydroxybutanoyl-CoA <=> Acetoacetyl-CoA. (S)-3-Hydroxybutanoyl-CoA + NAD+ <=> Acetoacetyl-CoA + NADH + H+ (R01975, EC 1.1.1.35). Catalysed by 3-hydroxyacyl-CoA dehydrogenase / enoyl-CoA hydratase / 3-hydroxybutyryl-CoA epimerase: GBP346_A4262.
N-Acetylornithine <=> N-Acetyl-L-glutamate 5-semialdehyde. N-Acetylornithine + 2-Oxoglutarate <=> N-Acetyl-L-glutamate 5-semialdehyde + L-Glutamate (R02283, EC 2.6.1.11). Catalysed by acetylornithine/N-succinyldiaminopimelate aminotransferase: GBP346_A0918.
Prunasin <=> Mandelonitrile. Prunasin + H2O <=> Mandelonitrile + D-Glucose (R02558, EC 3.2.1.21). Catalysed by beta-glucosidase: GBP346_B1667.
Prunasin <=> Amygdalin. Prunasin + D-Glucose <=> Amygdalin + H2O (R02985, EC 3.2.1.21). Catalysed by beta-glucosidase: GBP346_B1667.
(S)-3-Hydroxybutanoyl-CoA <=> Crotonoyl-CoA. (S)-3-Hydroxybutanoyl-CoA <=> Crotonoyl-CoA + H2O (R03026, EC 4.2.1.17). Catalysed by enoyl-CoA hydratase: GBP346_A3718; 3-hydroxyacyl-CoA dehydrogenase / enoyl-CoA hydratase / 3-hydroxybutyryl-CoA epimerase: GBP346_A4262.
(S)-2-Methylbutanoyl-CoA <=> 2-Methylbut-2-enoyl-CoA. (S)-2-Methylbutanoyl-CoA + Acceptor <=> 2-Methylbut-2-enoyl-CoA + Reduced acceptor (R03172, EC 1.3.8.7). Catalysed by acyl-CoA dehydrogenase: GBP346_A0450, GBP346_A0567, GBP346_A1337, GBP346_B1955, GBP346_B2214.
Links (S)-2-Methylbutanoyl-CoA and CoA. (S)-2-Methylbutanoyl-CoA + Enzyme N6-(dihydrolipoyl)lysine <=> CoA + [Dihydrolipoyllysine-residue (2-methylpropanoyl)transferase] S-(2-methylbutanoyl)dihydrolipoyllysine (R03174, EC 2.3.1.168). Catalysed by 2-oxoisovalerate dehydrogenase E2 component (dihydrolipoyl transacylase): GBP346_B2552.
(S,S)-Butane-2,3-diol <=> (S)-Acetoin. (S,S)-Butane-2,3-diol + NAD+ <=> (S)-Acetoin + NADH + H+ (R03707, EC 1.1.1.76). Catalysed by meso-butanediol dehydrogenase / (S,S)-butanediol dehydrogenase / diacetyl reductase: GBP346_A4250.
5-Phosphoribosylamine <=> 5'-Phosphoribosylglycinamide. ATP + 5-Phosphoribosylamine + Glycine <=> ADP + Orthophosphate + 5'-Phosphoribosylglycinamide (R04144, EC 6.3.4.13). Catalysed by phosphoribosylamine---glycine ligase: purD (GBP346_A1256).
5'-Phosphoribosylglycinamide <=> 5'-Phosphoribosyl-N-formylglycinamide. 10-Formyltetrahydrofolate + 5'-Phosphoribosylglycinamide <=> Tetrahydrofolate + 5'-Phosphoribosyl-N-formylglycinamide (R04325, EC 2.1.2.2). Catalysed by phosphoribosylglycinamide formyltransferase 1: purN (GBP346_A0898).
5'-Phosphoribosyl-N-formylglycinamide <=> 2-(Formamido)-N1-(5'-phosphoribosyl)acetamidine. ATP + 5'-Phosphoribosyl-N-formylglycinamide + L-Glutamine + H2O <=> ADP + Orthophosphate + 2-(Formamido)-N1-(5'-phosphoribosyl)acetamidine + L-Glutamate (R04463, EC 6.3.5.3). Catalysed by phosphoribosylformylglycinamidine synthase: purL (GBP346_A2412).
2-(Formamido)-N1-(5'-phosphoribosyl)acetamidine <=> Aminoimidazole ribotide. ATP + 2-(Formamido)-N1-(5'-phosphoribosyl)acetamidine <=> ADP + Orthophosphate + Aminoimidazole ribotide (R04208, EC 6.3.3.1). Catalysed by phosphoribosylformylglycinamidine cyclo-ligase: purM (GBP346_A3446).
Aminoimidazole ribotide <=> 5-Carboxyamino-1-(5-phospho-D-ribosyl)imidazole. ATP + Aminoimidazole ribotide + HCO3- <=> ADP + Orthophosphate + 5-Carboxyamino-1-(5-phospho-D-ribosyl)imidazole (R07404, EC 6.3.4.18). Catalysed by 5-(carboxyamino)imidazole ribonucleotide synthase: purK (GBP346_A0766).
5-Carboxyamino-1-(5-phospho-D-ribosyl)imidazole <=> 1-(5-Phospho-D-ribosyl)-5-amino-4-imidazolecarboxylate (R07405, EC 5.4.99.18). Catalysed by 5-(carboxyamino)imidazole ribonucleotide mutase: purE (GBP346_A0765).
1-(5-Phospho-D-ribosyl)-5-amino-4-imidazolecarboxylate <=> 1-(5'-Phosphoribosyl)-5-amino-4-(N-succinocarboxamide)-imidazole. ATP + 1-(5-Phospho-D-ribosyl)-5-amino-4-imidazolecarboxylate + L-Aspartate <=> ADP + Orthophosphate + 1-(5'-Phosphoribosyl)-5-amino-4-(N-succinocarboxamide)-imidazole (R04591, EC 6.3.2.6). Catalysed by phosphoribosylaminoimidazole-succinocarboxamide synthase: purC (GBP346_A0764).
1-(5'-Phosphoribosyl)-5-amino-4-(N-succinocarboxamide)-imidazole <=> 1-(5'-Phosphoribosyl)-5-amino-4-imidazolecarboxamide. 1-(5'-Phosphoribosyl)-5-amino-4-(N-succinocarboxamide)-imidazole <=> Fumarate + 1-(5'-Phosphoribosyl)-5-amino-4-imidazolecarboxamide (R04559, EC 4.3.2.2). Catalysed by adenylosuccinate lyase: purB (GBP346_A3582).
1-(5'-Phosphoribosyl)-5-amino-4-imidazolecarboxamide <=> 1-(5'-Phosphoribosyl)-5-formamido-4-imidazolecarboxamide. 10-Formyltetrahydrofolate + 1-(5'-Phosphoribosyl)-5-amino-4-imidazolecarboxamide <=> Tetrahydrofolate + 1-(5'-Phosphoribosyl)-5-formamido-4-imidazolecarboxamide (R04560, EC 2.1.2.3). Catalysed by phosphoribosylaminoimidazolecarboxamide formyltransferase / IMP cyclohydrolase: purH.
5'-Phosphoribosylglycinamide <=> 5'-Phosphoribosyl-N-formylglycinamide. Formate + ATP + 5'-Phosphoribosylglycinamide <=> ADP + Orthophosphate + 5'-Phosphoribosyl-N-formylglycinamide (R06974, EC 6.3.1.21). Catalysed by phosphoribosylglycinamide formyltransferase 2: purT (GBP346_A1215).
(2S,3S)-3-Hydroxy-2-methylbutanoyl-CoA <=> 2-Methylacetoacetyl-CoA. (2S,3S)-3-Hydroxy-2-methylbutanoyl-CoA + NAD+ <=> 2-Methylacetoacetyl-CoA + NADH + H+ (R04203, EC 1.1.1.35). Catalysed by 3-hydroxyacyl-CoA dehydrogenase / enoyl-CoA hydratase / 3-hydroxybutyryl-CoA epimerase: GBP346_A4262.
(2S,3S)-3-Hydroxy-2-methylbutanoyl-CoA <=> 2-Methylbut-2-enoyl-CoA. (2S,3S)-3-Hydroxy-2-methylbutanoyl-CoA <=> 2-Methylbut-2-enoyl-CoA + H2O (R04204, EC 4.2.1.17). Catalysed by enoyl-CoA hydratase: GBP346_A3718; 3-hydroxyacyl-CoA dehydrogenase / enoyl-CoA hydratase / 3-hydroxybutyryl-CoA epimerase: GBP346_A4262.
2-Octaprenyl-6-methoxy-1,4-benzoquinone <=> 2-Octaprenyl-3-methyl-6-methoxy-1,4-benzoquinone. 2-Octaprenyl-6-methoxy-1,4-benzoquinone + S-Adenosyl-L-methionine <=> 2-Octaprenyl-3-methyl-6-methoxy-1,4-benzoquinone + S-Adenosyl-L-homocysteine (R04990). Catalysed by demethylmenaquinone methyltransferase / 2-methoxy-6-polyprenyl-1,4-benzoquinol methylase: GBP346_A0595.
2-Octaprenyl-3-methyl-5-hydroxy-6-methoxy-1,4-benzoquinone <=> Ubiquinone-8. 2-Octaprenyl-3-methyl-5-hydroxy-6-methoxy-1,4-benzoquinone + S-Adenosyl-L-methionine <=> Ubiquinone-8 + S-Adenosyl-L-homocysteine (R05614, EC 2.1.1.64). Catalysed by 2-polyprenyl-6-hydroxyphenyl methylase / 3-demethylubiquinone-9 3-methyltransferase: ubiG.
Diplopterol <=> Squalene. Squalene + H2O <=> Diplopterol (R07323, EC 4.2.1.129). Catalysed by squalene-hopene/tetraprenyl-beta-curcumene cyclase: shc (GBP346_B2649).
Ethanol <=> Acetaldehyde. Ethanol + Ubiquinone <=> Acetaldehyde + Ubiquinol (R09479, EC 1.1.5.5). Catalysed by alcohol dehydrogenase (quinone), cytochrome c subunit: GBP346_A0698.
dTDP-6-deoxy-beta-L-talose <=> dTDP-L-rhamnose (R10279, EC 5.1.3.25). Catalysed by dTDP-L-rhamnose 4-epimerase: GBP346_A3277.
meso-2,3-Butanediol <=> (R)-Acetoin. meso-2,3-Butanediol + NAD+ <=> (R)-Acetoin + NADH + H+ (R10505, EC 1.1.1.-). Catalysed by meso-butanediol dehydrogenase / (S,S)-butanediol dehydrogenase / diacetyl reductase: GBP346_A4250.
UDP-glucose <=> D-Glucose 1-phosphate. UTP + D-Glucose 1-phosphate <=> Diphosphate + UDP-glucose (R00289, EC 2.7.7.9). Catalysed by UTP--glucose-1-phosphate uridylyltransferase: galU_1 (GBP346_A1713), galU_2 (GBP346_A3388), galU_3 (GBP346_B1702).
D-Fructose <=> D-Fructose 6-phosphate. ATP + D-Fructose <=> ADP + D-Fructose 6-phosphate (R00760, EC 2.7.1.4). Catalysed by fructokinase: GBP346_A0253, GBP346_A0798.
UDP-glucose <=> alpha,alpha'-Trehalose 6-phosphate. UDP-glucose + alpha-D-Glucose 6-phosphate <=> UDP + alpha,alpha'-Trehalose 6-phosphate (R02737, EC 2.4.1.15). Catalysed by trehalose 6-phosphate synthase: otsA_1 (GBP346_A1103), otsA_2 (GBP346_A2934).
alpha,alpha'-Trehalose 6-phosphate <=> alpha,alpha-Trehalose. alpha,alpha'-Trehalose 6-phosphate + H2O <=> alpha,alpha-Trehalose + Orthophosphate (R02778, EC 3.1.3.12). Catalysed by trehalose 6-phosphate phosphatase: otsB (GBP346_A2935).
(S)-3-Methyl-2-oxopentanoic acid + Enzyme N6-(lipoyl)lysine <=> [Dihydrolipoyllysine-residue (2-methylpropanoyl)transferase] S-(2-methylbutanoyl)dihydrolipoyllysine + CO2 (R04225, EC 1.2.4.4). Catalysed by 2-oxoisovalerate dehydrogenase E1 component subunit alpha: GBP346_B2554; 2-oxoisovalerate dehydrogenase E1 component subunit beta: GBP346_B2553.
Prephytoene diphosphate <=> all-trans-Phytoene + Diphosphate (R07270, EC 2.5.1.32). Catalysed by 15-cis-phytoene synthase: hpnD_1.
Enzyme N6-(dihydrolipoyl)lysine + NAD+ <=> Enzyme N6-(lipoyl)lysine + NADH + H+ (R07618, EC 1.8.1.4). Catalysed by dihydrolipoyl dehydrogenase: lpdA_1, lpdA_2, lpdA_3.
(2E)-3-(4-Hydroxyphenyl)-2-isocyanoprop-2-enoate <=> Paerucumarin (R12884). Catalysed by paerucumarin biosynthesis protein PvcC: GBP346_B2900.

Other genes on the map
plsX (GBP346_A2974): fatty acid/phospholipid synthesis protein PlsX [K03621; EC 2.3.1.274]
pvdA (GBP346_A1968): L-ornithine 5-monooxygenase [K10531; EC 1.14.13.195, 1.14.13.196]
aguB (GBP346_A0045): N-carbamoylputrescine amidase [K12251; EC 3.5.1.53]
GBP346_B2899: PvcB [K22874; EC 1.14.20.9, 1.14.20.10]
GBP346_B2898: PvcA [K22952; EC 4.1.99.24]
GBP346_A2869: conserved hypothetical protein [K24843]

The pathway described above: Biosynthesis of secondary metabolites - Burkholderia pseudomallei MSHR346
KEGG pathway bpr01110

Modules complete in this genome
Valine/isoleucine biosynthesis, pyruvate => valine / 2-oxobutanoate => isoleucine (M00019)
Shikimate pathway, phosphoenolpyruvate + erythrose-4P => chorismate (M00022)
Tryptophan biosynthesis, chorismate => tryptophan (M00023)
Phenylalanine biosynthesis, chorismate => phenylpyruvate => phenylalanine (M00024)
Histidine biosynthesis, PRPP => histidine (M00026)
Glyoxylate cycle (M00012)
Ubiquinone biosynthesis, prokaryotes, chorismate (+ polyprenyl-PP) => ubiquinol (M00117)
Pantothenate biosynthesis, valine/L-aspartate => pantothenate (M00119)
Threonine biosynthesis, aspartate => homoserine => threonine (M00018)
Heme biosynthesis, plants and bacteria, glutamate => heme (M00121)
Leucine biosynthesis, 2-oxoisovalerate => 2-oxoisocaproate (M00432)
Pyrrolnitrin biosynthesis, tryptophan => pyrrolnitrin (M00790)
dTDP-L-Rha biosynthesis, Glc-1P => dTDP-L-Rha (M00793)
Ubiquinone biosynthesis, O2-independent, prokaryotes, chorismate (+ polyprenyl-PP) => ubiquinol (M00989)
